One subsystem of Lactobacillus paracasei subsp. paracasei Lpp228 (Tjmoutinho/Lactobacillus), a genome-scale metabolic model of Lacticaseibacillus paracasei subsp. paracasei Lpp228: 3 reactions and 3 genes.
The model file names no subsystems; reactions are grouped by the subsystem or pathway that their identifiers have in BiGG, VMH, KEGG or MetaCyc, so a group may be only a fragment of its pathway.

1. 4-hydroxy-5-phenyltetrahydro-1,3-oxazin-2-one:NAD+ oxidoreductase, EC 1.1.1.1
   NAD + 4-Hydroxy-5-phenyltetrahydro-1,3-oxazin-2-one ⇌ NADH + H+ + 5-Phenyl-1,3-oxazinane-2,4-dione  (cytosol)
   Genes: 1256205_._3_._peg_._1203 or 1256205_._3_._peg_._1245 or 1256205_._3_._peg_._2077

2. alcophosphamide:NAD+ oxidoreductase, EC 1.1.1.1
   NADH + H+ + Aldophosphamide ⇌ NAD + Alcophosphamide  (cytosol)
   Genes: 1256205_._3_._peg_._1203 or 1256205_._3_._peg_._1245 or 1256205_._3_._peg_._2077

3. 2-phenyl-1,3-propanediol monocarbamate:NAD+ oxidoreductase, EC 1.1.1.1
   NAD + 2-Phenyl-1,3-propanediol monocarbamate ⇌ NADH + H+ + 3-Carbamoyl-2-phenylpropionaldehyde  (cytosol)
   Genes: 1256205_._3_._peg_._1203 or 1256205_._3_._peg_._1245 or 1256205_._3_._peg_._2077

Genes: 1256205_._3_._peg_._1203, 1256205_._3_._peg_._1245, 1256205_._3_._peg_._2077

Subsystem: Drug metabolism - cytochrome P450